A KEGG organism pathway
Organism: Anaeromyxobacter sp. K (Prokaryotes > Bacteria > Myxococcota > Anaeromyxobacter)
Genes are placed on KEGG's reference pathway by orthology. The organism may not use every step.
Only part of this genome's gene assignments is listed here.

Reaction sequence 1:
Step 1: D-Glucose 1-phosphate => dTDP-glucose. dTTP + D-Glucose 1-phosphate <=> Diphosphate + dTDP-glucose (R02328, EC 2.7.7.24). Catalysed by glucose-1-phosphate thymidylyltransferase: AnaeK_0923, AnaeK_4427.
Step 2: dTDP-glucose => dTDP-4-oxo-6-deoxy-D-glucose. dTDP-glucose <=> dTDP-4-oxo-6-deoxy-D-glucose + H2O (R06513, EC 4.2.1.46). Catalysed by dTDP-glucose 4,6-dehydratase: AnaeK_1924, AnaeK_4425.
Step 3: dTDP-4-oxo-6-deoxy-D-glucose <=> dTDP-4-dehydro-beta-L-rhamnose (R06514, EC 5.1.3.13). Catalysed by dTDP-4-dehydrorhamnose 3,5-epimerase: AnaeK_4426.
Step 4: dTDP-4-dehydro-beta-L-rhamnose => dTDP-L-rhamnose. dTDP-L-rhamnose + NADP+ <=> dTDP-4-dehydro-beta-L-rhamnose + NADPH + H+ (R02777, EC 1.1.1.133). Catalysed by dTDP-4-dehydrorhamnose reductase: AnaeK_4428.

Further reactions:
* D-Glucose => D-Glucose 6-phosphate. ATP + D-Glucose <=> ADP + D-Glucose 6-phosphate (R00299, EC 2.7.1.2). Catalysed by glucokinase: AnaeK_0168.

Name of this pathway: Streptomycin biosynthesis - Anaeromyxobacter sp. K
KEGG pathway ank00521
Class: Metabolism > Biosynthesis of other secondary metabolites

Modules complete in this genome:
* dTDP-L-Rha biosynthesis, Glc-1P => dTDP-L-Rha (M00793)
